Alanine and aspartate metabolism in Neisseria sicca ATCC 29256
Subsystem of AGORA2 Neisseria sicca ATCC 29256, a genome-scale metabolic model of Neisseria sicca ATCC 29256, version 2.01. It holds 7 reactions and 6 genes.
Reactions are grouped by the subsystem they have in other AGORA2 strains.

1. Alanine Racemase (ALAR), EC 5.1.1.1
   L-alanine <=> D-alanine  (cytoplasm)
   Genes: NEISICOT_RS07470

2. D-alanine--D-alanine ligase (EC 6.3.2.4) (ALAALA)
   2 D-alanine + ATP => ADP + D-Alanyl-D-alanine + H+ + phosphate  (cytoplasm)

3. D-Amino acid dehydrogenase (DAAD), EC 1.4.99.1
   D-alanine + FAD + H2O => FADH2 + Ammonium + Pyruvate  (cytoplasm)
   Genes: NEISICOT_RS04705

4. Argininosuccinate Synthase (ARGSS), EC 6.3.4.5
   L-aspartate + ATP + L-citrulline => AMP + N(omega)-(L-Arginino)succinate + H+ + Diphosphate  (cytoplasm)
   Genes: NEISICOT_RS08190

5. Argininosuccinate Lyase (ARGSL), EC 4.3.2.1
   N(omega)-(L-Arginino)succinate <=> L-arginine + Fumarate  (cytoplasm)
   Genes: NEISICOT_RS00485

6. L-aspartase (ASPT), EC 4.3.1.1
   L-aspartate => Fumarate + Ammonium  (cytoplasm)
   Genes: NEISICOT_RS06735

7. Aspartate Transaminase (ASPTA), EC 2.6.1.1
   2-Oxoglutarate + L-aspartate <=> L-glutamate + Oxaloacetate  (cytoplasm)
   Genes: NEISICOT_RS06080

Genes: NEISICOT_RS07470, NEISICOT_RS00485, NEISICOT_RS08190, NEISICOT_RS06735, NEISICOT_RS06080, NEISICOT_RS04705